# Base excision repair - Bifidobacterium animalis subsp. lactis B420
KEGG pathway blw03410
Organism: Bifidobacterium animalis subsp. lactis B420 (Prokaryotes > Bacteria > Actinomycetota > Bifidobacterium)
The steps and any description are KEGG's general ones. This genome's genes are matched to them by orthology.
Class: Genetic Information Processing > Replication and repair

## Genes
- W7Y_1458: Endonuclease III [K10773; EC 3.2.2.-, 4.2.99.18]
- W7Y_0657: Uracil-DNA glycosylase, family 1 [K03648; EC 3.2.2.27]
- W7Y_1350: A/G-specific adenine glycosylase [K03575; EC 3.2.2.31]
- W7Y_1141: Exodeoxyribonuclease III [K01142; EC 3.1.11.2]
- W7Y_0699: DNA ligase [K01972; EC 6.5.1.2]
